Generated by homology with MetaCyc database (JunGeng/Microbiota-D3): UDP-N-acetylmuramoyl-pentapeptide biosynthesis III (meso-diaminopimelate containing)
Organism: an organism or community that the file does not name
5 reactions and 5 genes.

1. D-alanine-D-alanine ligase;D-alaninemdashD-alanine ligase;D-alanine--D-alanine ligase;D-alanine:D-alanine ligase (DALADALALIG-RXN), EC 6.3.2.4
   ATP + 2 D-alanine => ADP + D-alanyl-D-alanine + H+ + phosphate  (system)
   Genes: WP_004847761.1

2. UDP-N-acetylglucosamine 1-carboxyvinyltransferase;UDP-N-acetylglucosamine enolpyruvyl transferase (UDPNACETYLGLUCOSAMENOLPYRTRANS-RXN), EC 2.5.1.7
   phosphoenolpyruvate + UDP-N-acetyl-alpha-D-glucosamine => phosphate + UDP-N-acetyl-alpha-D-glucosamine-enolpyruvate  (system)
   Genes: WP_009242493.1

3. UDP-N-acetylenolpyruvylglucosamine reductase;UDP-N-acetylenolpyruvoylglucosamine reductase (UDPNACETYLMURAMATEDEHYDROG-RXN), EC 1.3.1.98
   NADPH + H+ + UDP-N-acetyl-alpha-D-glucosamine-enolpyruvate => NADP+ + UDP-N-acetyl-alpha-D-muramate  (system)
   Genes: WP_004847596.1

4. UDP-N-acetylmuramatemdashL-alanine ligase;UDP-N-acetylmuramate--L-alanine ligase;UDP-N-acetylmuramoyl--L-alanine ligase (UDP-NACMUR-ALA-LIG-RXN), EC 6.3.2.8
   ATP + L-alanine + UDP-N-acetyl-alpha-D-muramate => ADP + UDP-N-acetyl-alpha-D-muramoyl-L-alanine + H+ + phosphate  (system)
   Genes: WP_004846882.1

5. UDP-N-acetylmuramoyl-L-alanyl-D-glutamatemdash2,6-diaminopimelate ligase;UDP-N-acetylmuramoyl-L-alanyl-D-glutamate--2,6-diaminopimelate ligase (UDP-NACMURALGLDAPLIG-RXN), EC 6.3.2.13
   ATP + meso-diaminopimelate + UDP-N-acetyl-alpha-D-muramoyl-L-alanyl-D-glutamate => ADP + H+ + phosphate + UDP-N-acetyl-alpha-D-muramoyl-L-alanyl-gamma-D-glutamyl-meso-2,6-diaminopimelate  (system)
   Genes: WP_004845899.1

Genes: WP_004847761.1, WP_004847596.1, WP_009242493.1, WP_004845899.1, WP_004846882.1